M_xanthus_V4_efflux_P_Caulobacter (BondonMickael/M_xanthus-E_coli-Predation): Intracellular demand
Organism: an organism or community that the file does not name
1 reaction.
The model file names no subsystems; reactions are grouped by the subsystem or pathway that their identifiers have in BiGG, VMH, KEGG or MetaCyc, so a group may be only a fragment of its pathway.

Boundary reactions, cytosol, leaves the system: S-Adenosyl-4-methylthio-2-oxobutanoate.